Xylene degradation in Pseudomonas putida (strain GB-1)
Subsystem of Path2Models BMID000000140423, a genome-scale metabolic model of Pseudomonas putida (strain GB-1). It holds 19 reactions and 31 genes.
The model assigns no subsystems; reactions are grouped by the KEGG pathway of their KEGG reaction, so a group may be only a fragment of its pathway. Arrows are two-way because the pipeline did not curate directions.

1. 2-Hydroxy-5-methyl-cis,cis-muconate 2-Oxo-5-methyl-cis-muconate isomerase (MNXR30526_i), EC 5.3.2.-
   2-Hydroxy-5-methyl-cis,cis-muconate ⇌ 5-methyl-2-oxo-3-hexene-1,6-dioate  (intracellular)
   Genes: PputGB1_2281

2. R05297 (MNXR55808_i), EC 4.2.1.132, 4.2.1.80
   2-Hydroxy-cis-hex-2,4-dienoate + H2O ⇌ 4-hydroxy-2-oxohexanoate  (intracellular)
   Genes: MetaCyc_GIXB_3560_MONOMER

3. R05298 (MNXR2998_i), EC 4.1.3.-, 4.1.3.39
   pyruvate + propanal ⇌ 4-hydroxy-2-oxohexanoate  (intracellular)

4. R05290 (MNXR55868_i), EC 1.14.12.-, 1.14.12.10
   H(+) + NADH(2-) + p-toluate + dioxygen ⇌ cis-1,2-dihydroxy-4-methylcyclohexa-3,5-diene-1-carboxylate + NAD(+)  (intracellular)
   Genes: PputGB1_2686 or PputGB1_2687 or PputGB1_2688

5. R05291 (MNXR59820_i), EC 1.14.12.-
   H(+) + p-toluate + dioxygen + NADPH ⇌ cis-1,2-dihydroxy-4-methylcyclohexa-3,5-diene-1-carboxylate + NADP(+)  (intracellular)
   Genes: PputGB1_2686 or PputGB1_2687 or PputGB1_2688

6. cis-1,2-Dihydroxy-4-methylcyclohexa-3,5-diene-1-carboxylate:NAD+ oxidoreductase (decarboxylating) (MNXR55217_i), EC 1.3.1.67
   H(+) + NADH(2-) + CO(2) + 4-methylcatechol ⇌ H(+) + cis-1,2-dihydroxy-4-methylcyclohexa-3,5-diene-1-carboxylate + NAD(+)  (intracellular)
   Genes: PputGB1_2685

7. cis-1,2-Dihydroxy-4-methylcyclohexa-3,5-diene-1-carboxylate:NADP+ oxidoreductase (decarboxylating) (MNXR56608_i), EC 1.3.1.67
   CO(2) + NADPH + 4-methylcatechol ⇌ cis-1,2-dihydroxy-4-methylcyclohexa-3,5-diene-1-carboxylate + NADP(+)  (intracellular)
   Genes: PputGB1_2685

8. R05664 (MNXR16249_i), EC 1.2.1.28, 1.2.1.7
   H2O + m-tolualdehyde + NADP(+) ⇌ H(+) + H(+) + m-toluate + NADPH  (intracellular)
   Genes: PputGB1_3244

9. R05665 (MNXR31928_i), EC 1.14.12.-, 1.14.12.10
   H(+) + NADH(2-) + dioxygen + m-toluate ⇌ NAD(+) + 1,2-Dihydroxy-3-methylcyclohexa-3,5-dienecarboxylate  (intracellular)
   Genes: PputGB1_2686 or PputGB1_2687 or PputGB1_2688

10. 1,6-dihydroxy-5-methylcyclohexa-2,4-dienecarboxylate:NAD+ oxidoreductase (decarboxylating) (MNXR55216_i), EC 1.3.1.-
   H(+) + NAD(+) + 1,2-Dihydroxy-3-methylcyclohexa-3,5-dienecarboxylate ⇌ H(+) + NADH(2-) + 3-methylcatechol + CO(2)  (intracellular)
   Genes: PputGB1_2685

11. 1,2-Dihydroxy-6-methylcyclohexa-3,5-dienecarboxylate:NAD+ oxidoreductase (decarboxylating) (MNXR1532_i), EC 1.3.1.68
   1,6-dihydroxy-2-methylcyclohexa-2,4-diene-1-carboxylate + NAD(+) ⇌ NADH(2-) + 3-methylcatechol + CO(2)  (intracellular)
   Genes: PputGB1_2685

12. R05428 (MNXR16097_i), EC 1.14.12.-
   H(+) + NADH(2-) + dioxygen + o-toluate ⇌ 1,6-dihydroxy-2-methylcyclohexa-2,4-diene-1-carboxylate + NAD(+)  (intracellular)
   Genes: PputGB1_2686 or PputGB1_2687 or PputGB1_2688

13. 4-Methylbenzyl alcohol:NAD+ oxidoreductase (MNXR242_i), EC 1.1.1.90
   H(+) + NADH(2-) + p-tolualdehyde ⇌ 4-methylbenzyl alcohol + NAD(+)  (intracellular)
   Genes: PputGB1_3245

14. R05347 (MNXR169_i), EC 1.1.1.90
   H(+) + NADH(2-) + m-tolualdehyde ⇌ 3-methylbenzyl alcohol + NAD(+)  (intracellular)
   Genes: PputGB1_3245

15. R05348 (MNXR16033_i), EC 1.1.1.90
   H(+) + NADH(2-) + o-tolualdehyde ⇌ 2-Methylbenzyl alcohol + NAD(+)  (intracellular)
   Genes: PputGB1_3245

16. R05247 (MNXR15981_i), EC 1.13.11.-, 1.14.12.-
   H(+) + NADH(2-) + dioxygen + p-cumate ⇌ cis-5,6-dihydroxy-4-isopropylcyclohexa-1,3-dienecarboxylate + NAD(+)  (intracellular)
   Genes: PputGB1_2815

17. acetaldehyde:NAD+ oxidoreductase (CoA-acetylating) (MNXR353_i), EC 1.2.1.10
   H(+) + NADH(2-) + acetyl-CoA(4-) ⇌ CoA + acetaldehyde + NAD(+)  (intracellular)
   Genes: MetaCyc_GIXB_607_MONOMER or MetaCyc_GIXB_771_MONOMER or MetaCyc_GIXB_1925_MONOMER or MetaCyc_GIXB_2246_MONOMER or MetaCyc_GIXB_2285_MONOMER or MetaCyc_GIXB_2322_MONOMER or MetaCyc_GIXB_2374_MONOMER or MetaCyc_GIXB_2553_MONOMER or MetaCyc_GIXB_2686_MONOMER or MetaCyc_GIXB_2763_MONOMER or MetaCyc_GIXB_3080_MONOMER or MetaCyc_GIXB_3158_MONOMER or MetaCyc_GIXB_3179_MONOMER or MetaCyc_GIXB_3300_MONOMER or MetaCyc_GIXB_3305_MONOMER or MetaCyc_GIXB_3309_MONOMER or MetaCyc_GIXB_3571_MONOMER or MetaCyc_GIXB_4179_MONOMER or MetaCyc_GIXB_4205_MONOMER or MetaCyc_GIXB_5255_MONOMER or MetaCyc_GIXB_5395_MONOMER or MetaCyc_GIXB_5415_MONOMER

18. R05663 (MNXR16248_i), EC 1.2.1.28, 1.2.1.7
   H2O + NADP(+) + o-tolualdehyde ⇌ H(+) + H(+) + NADPH + o-toluate  (intracellular)
   Genes: PputGB1_3244

19. p-Methylbenzaldehyde:NADP+ oxidoreductase (MNXR16010_i), EC 1.2.1.28, 1.2.1.7
   H2O + p-tolualdehyde + NADP(+) ⇌ H(+) + H(+) + p-toluate + NADPH  (intracellular)
   Genes: PputGB1_3244